554.0 (lanl/friendlyNets): Glycerolipid metabolism
Organism: Pectobacterium carotovorum
4 reactions and 12 genes.
The model file names no subsystems; reactions are grouped by the subsystem or pathway that their identifiers have in BiGG, VMH, KEGG or MetaCyc, so a group may be only a fragment of its pathway.

- NAD + Glycerol <=> Glycerone + NADH + H+ in the cytosol. glycerol:NAD+ 2-oxidoreductase (EC 1.1.1.6), encoded by WP_181829610.1 or WP_205947404.1 or WP_264040912.1.
- ATP + Glycerol => ADP + H+ + Glycerol-3-phosphate in the cytosol. ATP:glycerol 3-phosphotransferase (EC 2.7.1.30), encoded by WP_012772900.1.
- NAD + Glycerol <=> NADH + H+ + D-Glyceraldehyde in the cytosol. Glycerol:NAD+ oxidoreductase (EC 1.1.1.-, 1.1.1.1, 1.1.1.21), encoded by WP_205947754.1 or WP_205947523.1 or WP_015841674.1 or WP_205947157.1 or WP_205948077.1 or WP_181848733.1 or WP_015841162.1.
- H2O + NAD + D-Glyceraldehyde => NADH + 2 H+ + Glycerate in the cytosol. D-Glyceraldehyde:NAD+ oxidoreductase (EC 1.2.1.3), encoded by WP_180778794.1.